Thiamine metabolism in Listeria monocytogenes serotype 1/2a str. 04-5457
Subsystem of 1196181.4 (emmamglass/PATHGENN), a genome-scale metabolic model of Listeria monocytogenes serotype 1/2a str. 04-5457. It holds 10 reactions and 12 genes.
The model file names no subsystems; reactions are grouped by the subsystem or pathway that their identifiers have in BiGG, VMH, KEGG or MetaCyc, so a group may be only a fragment of its pathway.
Gene identifiers with a prefix, such as lmn:LM5578_0353, appear to be sequence matches in KEGG and can belong to other species.

1. Thiamin Hydrolase (rxn32104_c), EC 3.5.99.2
   Toxopyrimidine + 4-Methyl-5--2-hydroxyethyl-thiazole => H2O + Thiamin  (cytosol)
   Genes: lmn:LM5578_0353

2. Thiamine Pyrophosphokinase (rxn32226_c), EC 2.7.6.2
   Thiamin + ATP <=> AMP + TPP + H+  (cytosol)
   Genes: lmn:LM5578_2019

3. Thiamin Diphosphate Phosphohydrolase (rxn31790_c), EC 3.6.1.15
   H2O + TPP <=> Phosphate + H+ + Thiamine phosphate  (cytosol)
   Genes: lmn:LM5578_1471 or lmo:lmo1819 or psuu:Psuf_007680 or ach:Achl_0061

4. Rxnqt-4191.D (rxn33098_c), EC 3.1.3.-, 3.1.3.100, 3.1.3.2
   Thiamine phosphate + H2O => Phosphate + H+ + Thiamin  (cytosol)
   Genes: lmn:LM5578_1471 or lmo:lmo1819 or psuu:Psuf_007680 or llm:llmg_1854 or ach:Achl_0061

5. Tmp-Ppase (rxn29006_c), EC 2.5.1.3
   4-Methyl-5--2-phosphoethyl-thiazole + 4-Amino-2-methyl-5-diphosphomethylpyrimidine + H+ <=> PPi + Thiamine phosphate  (cytosol)
   Genes: lmn:LM5578_0356

6. ATP:thiamine phosphotransferase (rxn01538_c), EC 2.7.1.89
   ADP + Thiamine phosphate => ATP + Thiamin  (cytosol)
   Genes: mthd:A3224_15630

7. Hydroxyethylthiazole Kinase (rxn31983_c), EC 2.7.1.50
   ATP + 4-Methyl-5--2-hydroxyethyl-thiazole <=> ADP + H+ + 4-Methyl-5--2-phosphoethyl-thiazole  (cytosol)
   Genes: lmn:LM5578_0354

8. 1-Deoxy-D-Xylulose-5-Phosphate Synthase (rxn27845_c), EC 2.2.1.7
   Pyruvate + H+ + Glyceraldehyde3-phosphate => CO2 + 1-deoxy-D-xylulose5-phosphate  (cytosol)
   Genes: lmo:lmo1365

9. Hydroxymethylpyrimidine Kinase (Phosphorylating) (rxn28046_c), EC 2.7.1.49
   ATP + Toxopyrimidine <=> ADP + H+ + 4-Amino-5-phosphomethyl-2-methylpyrimidine  (cytosol)
   Genes: lmn:LM5578_0355

10. Hydroxymethylpyrimidine Phosphokinase (rxn28109_c), EC 2.7.4.7
   4-Amino-5-phosphomethyl-2-methylpyrimidine + ATP <=> ADP + 4-Amino-2-methyl-5-diphosphomethylpyrimidine  (cytosol)
   Genes: lmn:LM5578_0355

Genes: lmn:LM5578_2019, lmn:LM5578_0353, lmn:LM5578_1471, lmo:lmo1819, psuu:Psuf_007680, llm:llmg_1854, ach:Achl_0061, lmn:LM5578_0356, lmn:LM5578_0354, mthd:A3224_15630, lmo:lmo1365, lmn:LM5578_0355